aerobic respiration I (cytochrome c) in an organism or community that the file does not name
Subsystem of Mada106 (Talon-Jost/SynCom), a genome-scale metabolic model of an organism or community that the file does not name. It holds 24 reactions and 12 genes.

- 5 H+ [cytosol] + NADH [cytosol] + Ubiquinone-8 [cytosol] ⇌ NAD [cytosol] + 4 H+ [extracellular space] + Ubiquinol-8 [cytosol]. NADH dehydrogenase (ubiquinone-8 & 3 protons) (periplasm) (EC 7.1.1.2, 1.6.5.3), encoded by gnl_DSMZ_unitig_0_quiver_consensus_3027582_3025996.
- H+ + NADH + Ubiquinone-8 → NAD + Ubiquinol-8 in the cytosol. dihydronicotinamide adenine dinucleotide-coenzyme Q reductase (EC 7.1.1.2, 1.6.5.3), encoded by gnl_DSMZ_unitig_0_quiver_consensus_3027582_3025996.
- H+ + NADH + Ubiquinone-6 → NAD + Ubiquinol-6 in the cytosol. Complex I dehydrogenase (EC 7.1.1.2, 1.6.5.3), encoded by gnl_DSMZ_unitig_0_quiver_consensus_3027582_3025996.
- 2 Cytochrome c3+ [extracellular space] + Ubiquinol-8 [extracellular space] → 2 H+ [cytosol] + 2 Cytochrome c2+ [extracellular space] + Ubiquinone-8 [extracellular space]. ubiquinol---cytochrome-c reductase (EC 7.1.1.8, 1.10.2.2), encoded by gnl_DSMZ_unitig_0_quiver_consensus_1337394_1335817.
- 5 H+ [cytosol] + NADH [cytosol] + methylmenaquinone 7 [cytosol] ⇌ NAD [cytosol] + 4 H+ [extracellular space] + methymenaquinol 7 [cytosol]. NADH dehydrogenase (methylmenaquinone-7 & 4 protons) (EC 7.1.1.2, 1.6.5.3), encoded by gnl_DSMZ_unitig_0_quiver_consensus_3027582_3025996.
- 4 H+ + O2 + 4 Cytochrome c2+ → 2 H2O + 4 Cytochrome c3+ in the cytosol. Ferrocytochrome-c:oxygen oxidoreductase (EC 1.9.3.1), encoded by gnl_DSMZ_unitig_0_quiver_consensus_1329714_1330451 and gnl_DSMZ_unitig_0_quiver_consensus_1330517_1332157 and gnl_DSMZ_unitig_0_quiver_consensus_1340150_1339500.
- 2 Cytochrome c3+ + QH2 → 2 H+ + 2 Cytochrome c2+ + Q in the cytosol. Ubiquinol:ferricytochrome-c oxidoreductase (EC 7.1.1.8, 1.10.2.2), encoded by gnl_DSMZ_unitig_0_quiver_consensus_1337394_1335817.
- H+ [cytosol] + 2 Cytochrome c3+ [cytosol] + mql7 [cytosol] ⇌ 2 Cytochrome c2+ [cytosol] + 3 H+ [extracellular space] + Menaquinone 7 [cytosol]. cytochrome-c reductase (menaquinol 7: 3 protons) (EC 7.1.1.8, 1.10.2.2), encoded by gnl_DSMZ_unitig_0_quiver_consensus_1337394_1335817.
- H+ + NADH + Menaquinone 7 → NAD + mql7 in the cytosol. quinone reductase (EC 7.1.1.2, 1.6.5.3), encoded by gnl_DSMZ_unitig_0_quiver_consensus_2342887_2341514 or gnl_DSMZ_unitig_0_quiver_consensus_3027582_3025996.
- 5 H+ [cytosol] + NADH [cytosol] + Menaquinone 7 [cytosol] → NAD [cytosol] + 4 H+ [extracellular space] + mql7 [cytosol]. NADH dehydrogenase (menaquinone-7 & 4 protons) (EC 7.1.1.2, 1.6.5.3), encoded by gnl_DSMZ_unitig_0_quiver_consensus_3027582_3025996.
- H+ + NADH + Q → NAD + QH2 in the cytosol. NADH:ubiquinone oxidoreductase (EC 7.1.1.2, 1.6.5.3), encoded by (gnl_DSMZ_unitig_0_quiver_consensus_446044_447285 and gnl_DSMZ_unitig_0_quiver_consensus_449861_450772 and gnl_DSMZ_unitig_0_quiver_consensus_454653_456227) or gnl_DSMZ_unitig_0_quiver_consensus_3027582_3025996.
- 2 Cytochrome c3+ [cytosol] + Ubiquinol-8 [cytosol] → 2 Cytochrome c2+ [cytosol] + 2 H+ [extracellular space] + Ubiquinone-8 [cytosol]. cytochrome-c reductase (ubiquinol8: 4 protons translocated) (EC 7.1.1.8, 1.10.2.2), encoded by gnl_DSMZ_unitig_0_quiver_consensus_1337394_1335817.
- Fumarate + Menaquinol 8 → Succinate + Menaquinone 8 in the cytosol. fumarate reductase (EC 1.3.5.1), encoded by gnl_DSMZ_unitig_0_quiver_consensus_2559873_2559301 and (gnl_DSMZ_unitig_0_quiver_consensus_2561822_2559876 or gnl_DSMZ_unitig_0_quiver_consensus_2628142_2626586).
- Succinate + Ubiquinone-8 → Fumarate + Ubiquinol-8 in the cytosol. fumarate reductase complex (i.e. FRD, involved in anaerobic respiration, repressed in aerobic respiration) (EC 1.3.5.1), encoded by gnl_DSMZ_unitig_0_quiver_consensus_2561822_2559876 or gnl_DSMZ_unitig_0_quiver_consensus_2628142_2626586.
- Fumarate + 2-Demethylmenaquinol 8 → Succinate + 2-Demethylmenaquinone 8 in the cytosol. fumarate reductase (EC 1.3.5.1), encoded by gnl_DSMZ_unitig_0_quiver_consensus_2559873_2559301 and (gnl_DSMZ_unitig_0_quiver_consensus_2561822_2559876 or gnl_DSMZ_unitig_0_quiver_consensus_2628142_2626586).
- Succinate + Ubiquinone-6 → Fumarate + Ubiquinol-6 in the cytosol. Succinic dehydrogenase (EC 1.3.5.1), encoded by gnl_DSMZ_unitig_0_quiver_consensus_2561822_2559876 or gnl_DSMZ_unitig_0_quiver_consensus_2628142_2626586.
- Fumarate [cytosol] + mql7 [extracellular space] ⇌ Succinate [cytosol] + Menaquinone 7 [extracellular space]. succinate dehydrogenase (menaquinol 7:0 proton) (EC 1.3.5.1), encoded by gnl_DSMZ_unitig_0_quiver_consensus_2559873_2559301 and (gnl_DSMZ_unitig_0_quiver_consensus_2561822_2559876 or gnl_DSMZ_unitig_0_quiver_consensus_2628142_2626586).
- Fumarate [cytosol] + methymenaquinol 7 [extracellular space] → Succinate [cytosol] + methylmenaquinone 7 [extracellular space]. succinate dehydrogenase (methylmenaquinol 7: 0proton) (EC 1.3.5.1), encoded by gnl_DSMZ_unitig_0_quiver_consensus_2559873_2559301 and (gnl_DSMZ_unitig_0_quiver_consensus_2561822_2559876 or gnl_DSMZ_unitig_0_quiver_consensus_2628142_2626586).
- H+ + NADH + 2-Demethylmenaquinone 8 → NAD + 2-Demethylmenaquinol 8 in the cytosol. quinone reductase (EC 7.1.1.2, 1.6.5.3), encoded by gnl_DSMZ_unitig_0_quiver_consensus_2342887_2341514 or gnl_DSMZ_unitig_0_quiver_consensus_3027582_3025996.
- NAD [cytosol] + 3 H+ [extracellular space] + 2-Demethylmenaquinol 8 [cytosol] → 4 H+ [cytosol] + NADH [cytosol] + 2-Demethylmenaquinone 8 [cytosol]. NADH dehydrogenase (demethylmenaquinone-8 & 3 protons) (periplasm) (EC 7.1.1.2, 1.6.5.3), encoded by gnl_DSMZ_unitig_0_quiver_consensus_3027582_3025996.
- 3.8 H+ [cytosol] + NADH [cytosol] + 2-Demethylmenaquinone 8 [cytosol] → NAD [cytosol] + 2.8 H+ [extracellular space] + 2-Demethylmenaquinol 8 [cytosol]. NADH dehydrogenase (demethylmenaquinone-8 & 2.8 protons) (EC 7.1.1.2, 1.6.5.3), encoded by gnl_DSMZ_unitig_0_quiver_consensus_3027582_3025996.
- H+ + NADH + Menaquinone 8 → NAD + Menaquinol 8 in the cytosol. NADH dehydrogenase (menaquinone-8 & 0 protons) (EC 7.1.1.2, 1.6.5.3), encoded by gnl_DSMZ_unitig_0_quiver_consensus_3027582_3025996.
- NAD [cytosol] + 3 H+ [extracellular space] + Menaquinol 8 [cytosol] → 4 H+ [cytosol] + NADH [cytosol] + Menaquinone 8 [cytosol]. NADH dehydrogenase (menaquinone-8 & 3 protons) (periplasm) (EC 7.1.1.2, 1.6.5.3), encoded by gnl_DSMZ_unitig_0_quiver_consensus_3027582_3025996.
- 3 H+ [cytosol] + NADH [cytosol] + Menaquinone 8 [cytosol] → NAD [cytosol] + 2 H+ [extracellular space] + Menaquinol 8 [cytosol]. NADH dehydrogenase (menaquinone-8 & 2 protons) (EC 7.1.1.2, 1.6.5.3), encoded by gnl_DSMZ_unitig_0_quiver_consensus_3027582_3025996.